Cysteine and methionine metabolism in an organism or community that the file does not name
Subsystem of new_model_v2 (LewisLabUCSD/celegans_reconciliation), a genome-scale metabolic model of an organism or community that the file does not name. It holds 29 reactions and 46 genes.

1. L-cysteate:2-oxoglutarate aminotransferase (RM02433)
   2-Oxoglutarate + L-Cysteate <-> L-Glutamate + 3-Sulfopyruvate  (mitochondrion)
   Genes: C44E4.3 or C14F11.1

2. L-sulfolactate dehydrogenase (RM07136)
   NAD+ + L-sulfolactate <-> NADH + H+ + 3-Sulfopyruvate  (mitochondrion)
   Genes: F46E10.10 or F20H11.3

3. 3-sulfino-L-alanine:2-oxoglutarate aminotransferase (RM02619)
   H+ + 2-Oxoglutarate + 3-Sulfino-L-alanine <-> L-Glutamate + 3-Sulfinopyruvate  (mitochondrion)
   Genes: C44E4.3 or C14F11.1

4. 3-sulfinopyruvate hydrolase (RMC0009)
   H2O + 3-Sulfinopyruvate -> Pyruvate + H+ + Sulfite  (mitochondrion)
   Genes: NA

5. 3-Mercaptolactate:NAD+ oxidoreductase (RC03104)
   NAD+ + 3-Mercaptolactate <-> H+ + NADH + Mercaptopyruvate  (cytosol)
   Genes: F13D12.2

6. L-Cysteine:2-oxoglutarate aminotransferase (RC00895)
   2-Oxoglutarate + L-Cysteine <-> L-Glutamate + Mercaptopyruvate  (cytosol)
   Genes: T01C8.4 or T01C8.5 or C14E2.2 or C44E4.3 or C14F11.1

7. 3-sulfino-L-alanine:2-oxoglutarate aminotransferase (RC02619)
   H+ + 2-Oxoglutarate + 3-Sulfino-L-alanine <-> L-Glutamate + 3-Sulfinopyruvate  (cytosol)
   Genes: T01C8.4 or T01C8.5 or C14E2.2

8. 3-sulfinopyruvate hydrolase (RCC0009)
   H2O + 3-Sulfinopyruvate -> H+ + Pyruvate + Sulfite  (cytosol)
   Genes: NA

9. 3-Mercaptopyruvate:cyanide sulfurtransferase (RC03105)
   Sulfite + Mercaptopyruvate <-> Pyruvate + Thiosulfate  (cytosol)
   Genes: D2023.5 or H12D21.4 or H12D21.7 or F11G11.9 or Y59H11AM.2 or Y59H11AM.3 or R186.6

10. 2-keto-4-methylthiobutyrate transamination (RC07396)
   L-Glutamate + 2-keto-4-methylthiobutyrate -> 2-Oxoglutarate + L-Methionine  (cytosol)
   Genes: F42D1.2

11. ATP:L-methionine S-adenosyltransferase (RC00177)
   ATP + H2O + L-Methionine -> Phosphate + Diphosphate + S-Adenosyl-L-methionine  (cytosol)
   Genes: C49F5.1 or C06E7.1 or C06E7.3 or T13A10.11

12. S-adenosyl-L-methionine carboxy-lyase [(5-deoxy-5-adenosyl)(3-aminopropyl)methylsulfonium-forming] (RC00178)
   H+ + S-Adenosyl-L-methionine -> CO2 + S-Adenosylmethioninamine  (cytosol)
   Genes: F47G4.7

13. S-adenosylmethioninamine:putrescine 3-aminopropyltransferase (RC01920)
   S-Adenosylmethioninamine + Putrescine -> H+ + 5-Methylthioadenosine + Spermidine  (cytosol)
   Genes: Y46G5A.19

14. S-methyl-5-thioadenosine:phosphate S-methyl-5-thio-alpha-D-ribosyl-transferase (RC01402)
   Phosphate + 5-Methylthioadenosine <-> 5-Methylthio-5-deoxy-D-ribose 1-phosphate + Adenine  (cytosol)
   Genes: B0228.7

15. 5-methylthioribose-1-phosphate isomerase (RC04420)
   5-Methylthio-5-deoxy-D-ribose 1-phosphate <-> 5-Methylthio-5-deoxy-D-ribulose 1-phosphate  (cytosol)
   Genes: C01G10.9

16. S-Methyl-5-thio-D-ribulose-1-phosphate hydro-lyase (RC07392)
   5-Methylthio-5-deoxy-D-ribulose 1-phosphate -> H2O + 2,3-diketo-5-methylthio-1-phosphopentane  (cytosol)
   Genes: ZC373.5

17. 5-(methylthio)-2,3-dioxopentyl-phosphate phosphohydrolase (isomerizing); 1,2-dihydroxy-5-(methylthio)pent-1-en-3-one:oxygen oxidoreductase (formate-forming) (RCC0010)
   H2O + O2 + 2,3-diketo-5-methylthio-1-phosphopentane -> 2 H+ + Phosphate + 2-keto-4-methylthiobutyrate + Formate  (cytosol)
   Genes: F58H1.3 and (F42F12.4 or T01D1.4)

18. S-adenosylmethioninamine:spermidine 3-aminopropyltransferase (RC02869)
   S-Adenosylmethioninamine + Spermidine -> H+ + 5-Methylthioadenosine + Spermine  (cytosol)
   Genes: Y46G5A.19

19. spermine demand (DMN0035)
   Spermine ->  (cytosol)
   Genes: NA

20. spermidine demand (DMN0034)
   Spermidine ->  (cytosol)
   Genes: NA

21. S-Adenosyl-L-methionine:L-homocysteine S-methyltransferase (RC00650)
   L-Homocysteine + S-Adenosyl-L-methionine -> H+ + L-Methionine + S-Adenosyl-L-homocysteine  (cytosol)
   Genes: T13G4.4

22. S-Adenosyl-L-homocysteine hydrolase (RC00192)
   H2O + S-Adenosyl-L-homocysteine <-> L-Homocysteine + Adenosine  (cytosol)
   Genes: K02F2.2

23. methionine synthase (RC00946)
   L-Homocysteine + 5-Methyltetrahydrofolate -> H+ + L-Methionine + 5,6,7,8-Tetrahydrofolate  (cytosol)
   Genes: R03D7.1 and C01G6.6

24. o-acetylserine transport (TCE5008)
   O-Acetyl-L-serine [extracellular space] -> O-Acetyl-L-serine [cytosol]
   Genes: ND

25. O3-acetyl-L-serine:hydrogen-sulfide 2-amino-2-carboxyethyltransferase (RC00897)
   Hydrogen sulfide + O-Acetyl-L-serine -> H+ + Acetate + L-Cysteine  (cytosol)
   Genes: F01D4.8 or F13B12.4 or F59A7.7 or T25D3.3 or C17G1.7 or K10H10.2 or R08E5.2 or F59A7.9

26. O3-Acetyl-L-serine acetate-lyase (adding hydrogen sulfide) (RC03601)
   O-Acetyl-L-serine + Selenide <-> Acetate + Selenocysteine  (cytosol)
   Genes: F01D4.8 or F13B12.4 or F59A7.7 or T25D3.3 or C17G1.7 or K10H10.2 or R08E5.2 or F59A7.9

27. L-Cysteine hydrogen-sulfide-lyase (deaminating, pyruvate-forming) (RC00782)
   H2O + L-Cysteine -> Pyruvate + Ammonium + Hydrogen sulfide  (cytosol)
   Genes: C12C8.2 or F22B8.6 or ZK1127.10

28. L-Cysteine:oxygen oxidoreductase (RC00893)
   O2 + L-Cysteine -> 2 H+ + 3-Sulfino-L-alanine  (cytosol)
   Genes: F56F10.3

29. 3-mercaptolactate:cysteine reductase (RCC0162)
   NAD+ + L-Cysteine + 3-Mercaptolactate -> H+ + NADH + 3-mercaptolactate-cysteine disulfide  (cytosol)
   Genes: unknown gene